Tetrahydrobiopterin metabolism in Escherichia coli TA143
Subsystem of AGORA2 Escherichia coli TA143, a genome-scale metabolic model of Escherichia coli TA143, version 2.01. It holds 3 reactions and 2 genes.

reaction | equation | compartment | EC | gene rule | PMID
6, 7-Dihydropteridine Reductase | 6,7-dihydrobiopterin + H+ + NADH -> NAD+ + 5,6,7,8-tetrahydrobiopterin | cytosol | 1.5.1.34 | ECMG_RS19100 | -
GTP Cyclohydrolase I | GTP + H2O -> 7,8-dihydroneopterin 3-triphosphate(4-) + Formate + H+ | cytosol | 3.5.4.16 | 656437.3.2421_1.peg | -
NADPH:6, 7-Dihydropteridine Oxidoreductase Ec:1.5.1.34 | 6,7-dihydrobiopterin + H+ + NADPH -> NADP+ + 5,6,7,8-tetrahydrobiopterin | cytosol | - | ECMG_RS19100 | -